One subsystem of GCA_900475675.1 (dienerlab/2026_strain_course), a genome-scale metabolic model of an organism or community that the file does not name: 7 reactions and 2 genes.

1. L-Cysteine hydrogen-sulfide-lyase (deaminating; pyruvate-forming), EC 4.4.1.1
   H2O + L-Cysteine -> H+ + Pyruvate + NH3 + H2S  (cytosol)
   Genes: LS483403_1_1337 or LS483403_1_1338
   KEGG R00782; MetaNetX MNXR96994

2. L-Cystine L-Cysteine-lyase (deaminating), EC 4.4.1.1
   H2O + L-Cystine <-> Pyruvate + NH3 + Thiocysteine  (cytosol)
   Genes: LS483403_1_1337 or LS483403_1_1338
   KEGG R02408; MetaNetX MNXR96943

3. Cystathionine L-homocysteine-lyase (deaminating), EC 4.4.1.13
   H2O + Cystathionine -> Pyruvate + NH3 + Homocysteine  (cytosol)
   Genes: LS483403_1_1337 or LS483403_1_1338

4. Selenocystathionine L-homocysteine-lyase (deaminating), EC 4.4.1.13
   H2O + Selenocystathionine -> Pyruvate + NH3 + Selenohomocysteine  (cytosol)
   Genes: LS483403_1_1337 or LS483403_1_1338
   KEGG R04941; MetaNetX MNXR104316

5. S-Alkyl-L-cysteine alkylthiol-lyase (deaminating), EC 4.4.1.13
   H2O + H+ + S-Alkyl-L-cysteine -> Pyruvate + NH3 + Alkyl thiol  (cytosol)
   Genes: LS483403_1_1337 or LS483403_1_1338
   KEGG R02953; MetaNetX MNXR107849

6. RS-CH2-CH(NH3+)COO- thiol-lyase (deaminating), EC 4.4.1.13
   H2O + H+ + S-Aryl-L-cysteine -> Pyruvate + NH3 + RSH  (cytosol)
   Genes: LS483403_1_1337 or LS483403_1_1338
   KEGG R03528; MetaNetX MNXR108231

7. L-cystathionine L-homocysteine-lyase (deaminating; pyruvate-forming), EC 4.4.1.13
   H2O + (2R)-2-azaniumyl-4-{[(2R)-2-azaniumyl-2-carboxylatoethyl]sulfanyl}butanoate -> Pyruvate + NH3 + Homocysteine  (cytosol)
   Genes: LS483403_1_1337 or LS483403_1_1338

Subsystem: S-(6-hydroxy-4-methylhexan-4-yl)-L-cysteinylglycine degradation